Monobactam biosynthesis - Wolbachia endosymbiont of Diaphorina citri
KEGG pathway wenc00261
Organism: Wolbachia endosymbiont of Diaphorina citri (Prokaryotes > Bacteria > Alphaproteobacteria > Wolbachia)
The steps and any description are KEGG's general ones. This genome's genes are matched to them by orthology.
Only part of this genome's gene assignments is listed here.
Class: Metabolism > Biosynthesis of other secondary metabolites

[Reactions]
(2S,4S)-4-Hydroxy-2,3,4,5-tetrahydrodipicolinate => 2,3,4,5-Tetrahydrodipicolinate. 2,3,4,5-Tetrahydrodipicolinate + NAD+ + H2O <=> (2S,4S)-4-Hydroxy-2,3,4,5-tetrahydrodipicolinate + NADH + H+ (R04198, EC 1.17.1.8). Catalysed by 4-hydroxy-tetrahydrodipicolinate reductase: FK497_06965.
(2S,4S)-4-Hydroxy-2,3,4,5-tetrahydrodipicolinate => 2,3,4,5-Tetrahydrodipicolinate. 2,3,4,5-Tetrahydrodipicolinate + NADP+ + H2O <=> (2S,4S)-4-Hydroxy-2,3,4,5-tetrahydrodipicolinate + NADPH + H+ (R04199, EC 1.17.1.8). Catalysed by 4-hydroxy-tetrahydrodipicolinate reductase: FK497_06965.

[Other genes on the map]
FK497_03560: aspartate-semialdehyde dehydrogenase [K00133; EC 1.2.1.11]
